Glyoxylate and dicarboxylate metabolism in Vibrio parahaemolyticus FORC 008
Subsystem of AGORA2 Vibrio parahaemolyticus FORC 008, a genome-scale metabolic model of Vibrio parahaemolyticus FORC 008, version 2.01. It holds 10 reactions and 10 genes.

1. (R)-3-Hydroxybutanoyl-CoA:NADP+ oxidoreductase (3HBCOAOX)
   (R)-3-hydroxybutanoyl-CoA(4-) + NADP+ <=> Acetoacetyl-CoA + H+ + NADPH  (cytosol)
   Genes: Vibrio_parahaemolyticus_FORC_008__.RAST.CDS.4258

2. formamidase (FORAMD), EC 3.5.1.49
   Formamide + H2O => Formate + Ammonium  (cytosol)

3. Formate Dehydrogenase (FDH), EC 1.2.1.2
   Formate + NAD+ => CO2 + NADH  (cytosol)
   Genes: Vibrio_parahaemolyticus_FORC_008__.RAST.CDS.3965 or (Vibrio_parahaemolyticus_FORC_008__.RAST.CDS.1571 or Vibrio_parahaemolyticus_FORC_008__.RAST.CDS.3968)

4. Glyoxylate synthase, reversible (GLXS), EC 2.3.3.9
   CoA + H+ + L-malate <=> Acetyl-CoA + glyoxylate + H2O  (cytosol)
   Genes: Vibrio_parahaemolyticus_FORC_008__.RAST.CDS.2471

5. Glyoxylate Oxidase (GLXO1)
   glyoxylate + H2O + NAD+ => 2 H+ + NADH + oxalate(2-)  (cytosol)
   Genes: Vibrio_parahaemolyticus_FORC_008__.RAST.CDS.1389 or Vibrio_parahaemolyticus_FORC_008__.RAST.CDS.3785

6. Glycolate dehydrogenase (NAD) (GLYCLTDx), EC 1.1.1.26
   glyoxylate + H+ + NADH => glycolate + NAD+  (cytosol)
   Genes: unknown gene and Vibrio_parahaemolyticus_FORC_008__.RAST.CDS.348

7. Glycolate Dehydrogenase (NADP) (GLYCLTDy), EC 1.1.1.79
   glyoxylate + H+ + NADPH => glycolate + NADP+  (cytosol)
   Genes: unknown gene and Vibrio_parahaemolyticus_FORC_008__.RAST.CDS.348

8. Phosphoglycolate Phosphatase (PGLYCP), EC 3.1.3.18
   2-phosphonatoglycolate(3-) + H2O => glycolate + phosphate  (cytosol)
   Genes: Vibrio_parahaemolyticus_FORC_008__.RAST.CDS.226

9. tartronate semialdehyde reductase irreversible (TRSAR)
   2-Hydroxy-3-oxopropanoate + H+ + NADH => D-glycerate + NAD+  (cytosol)
   Genes: Vibrio_parahaemolyticus_FORC_008__.RAST.CDS.4363

10. tartronate semialdehyde reductase, NADP (TRSARry), EC 1.1.1.60
   2-Hydroxy-3-oxopropanoate + H+ + NADPH <=> D-glycerate + NADP+  (cytosol)
   Genes: Vibrio_parahaemolyticus_FORC_008__.RAST.CDS.4363